Other glycan degradation - Enterobacter cloacae GGT036
KEGG pathway eclg00511
Organism: Enterobacter cloacae GGT036 (Prokaryotes > Bacteria > Enterobacteria > Enterobacter)
Derived from the reference map by orthology, which does not show that the pathway is active here.
Class: Metabolism > Glycan biosynthesis and metabolism

Genes:
- EC036_10260: beta-D-galactosidase [K01190; EC 3.2.1.23]
- EC036_04860: beta-N-acetylhexosaminidase [K12373; EC 3.2.1.52]
- EC036_32420: N(4)-(beta-N-acetylglucosaminyl)-L-asparaginase [K01444; EC 3.5.1.26]
